525326.3 (emmamglass/ProbioticsAndWomensHealth): Glycerolipid metabolism
Organism: Lactobacillus paragasseri JV-V03
7 reactions and 12 genes.
The model file names no subsystems; reactions are grouped by the subsystem or pathway that their identifiers have in BiGG, VMH, KEGG or MetaCyc, so a group may be only a fragment of its pathway.
The model names genes by KEGG entries, such as orn:DV701_17895. These are probably homologs, not this organism's own genes.

1. Phosphatidylglycerol:Membrane-Derived-Oligosaccharide-D-Glucose Glycerophosphotransferase (rxn06850_c), EC 2.7.8.20
   Diglucosyl-diacylglycerol + Phosphatidylglycerol ⇌ Glycerophosphoglycoglycerolipid + 1,2-Diacyl-sn-glycerol  (cytosol)
   Genes: orn:DV701_17895 or lpw:LpgJCM5343_15400 or cae:SMB_G2466 or lpw:LpgJCM5343_12580

2. UDPglucose:1,2-diacylglycerol 3-D-glucosyltransferase (rxn06219_c), EC 2.4.1.157, 2.4.1.336
   UDP-glucose + 1,2-Diacyl-sn-glycerol ⇌ Glcbeta1->3acyl2Gro + UDP  (cytosol)
   Genes: pma:Pro_1819

3. ATP:1,2-diacylglycerol 3-phosphotransferase (rxn06139_c), EC 2.7.1.107
   ATP + 1,2-Diacyl-sn-glycerol ⇌ 1,2-diacyl-sn-glycerol 3-phosphate + ADP + H+  (cytosol)
   Genes: lpw:LpgJCM5343_14950 or apr:Apre_0330 or vpi:BW732_08015

4. Digalactosyl-diacylglycerol galactohydrolase (rxn15469_c), EC 3.2.1.22
   2,3-Di-O-acyl-1-O-(6-O-alpha-D-galactosyl-beta-D-galactosyl)-D- glycerol + H2O ⇌ MGDG + alpha-D-Galactose  (cytosol)
   Genes: lpw:LpgJCM5343_02550

5. Monoacylglycerol Acylhydrolase (rxn15667_c), EC 3.1.1.23, 3.1.1.79
   Glyceride + H2O ⇌ Carboxylic acid + H+ + Glycerol  (cytosol)
   Genes: sarl:SAP2_25020

6. ATP:glycerol 3-phosphotransferase (rxn00615_c), EC 2.7.1.30
   ATP + Glycerol ⇌ ADP + H+ + Glycerol-3-phosphate  (cytosol)
   Genes: ljo:LJ_1268

7. Sn-Glycerol-3-Phosphate Phosphohydrolase (rxn00610_c), EC 3.1.3.21
   Glycerol-3-phosphate + H2O → Glycerol + Phosphate  (cytosol)
   Genes: bcl:ABC0854